# Streptomycin biosynthesis - Gardnerella vaginalis 409-05
KEGG pathway gva00521
Organism: Gardnerella vaginalis 409-05 (Prokaryotes > Bacteria > Actinomycetota > Gardnerella)
Genes are placed on KEGG's reference pathway by orthology. The organism may not use every step.
Only part of this genome's gene assignments is listed here.
Class: Metabolism > Biosynthesis of other secondary metabolites

Streptomycin is an aminocyclitol-aminoglycoside antibiotic produced by Streptomyces griseus. Streptomycin consists of aminocyclitol (streptidine), 6-deoxyhexose (streptose), and N-methyl-L-glucosamine moieties, which are formed by independent biosynthetic pathways. All of the moieties are derived from D-glucose. The streptidine moiety is synthesized via myo-inositol, which is then oxidized at C-1 and transaminated to give scyllo-inosamine. After phosphorylation, the compound is transamidinated by arginine. The same procedure is repeated at the C-3 position. The streptose moiety is made from D-glucose via a dTDP-glucose pathway. The exact biosynthetic route for the N-methyl-L-glucosamine moiety is unknown, though the biosynthetic gene cluster have been proposed.

## Reactions
  dTDP-glucose => dTDP-4-oxo-6-deoxy-D-glucose. dTDP-glucose <=> dTDP-4-oxo-6-deoxy-D-glucose + H2O (R06513, EC 4.2.1.46). Catalysed by dTDP-glucose 4,6-dehydratase: rfbB (HMPREF0424_1177).
  D-Glucose 1-phosphate <=> D-Glucose 6-phosphate (R08639, EC 5.4.2.2). Catalysed by phosphoglucomutase: pgm (HMPREF0424_0298).
  D-Glucose 6-phosphate <=> 1D-myo-Inositol 3-phosphate (R07324, EC 5.5.1.4). Catalysed by myo-inositol-1-phosphate synthase: HMPREF0424_1276.
  1D-myo-Inositol 3-phosphate => myo-Inositol. 1D-myo-Inositol 3-phosphate + H2O <=> myo-Inositol + Orthophosphate (R01187, EC 3.1.3.25). Catalysed by myo-inositol-1(or 4)-monophosphatase: HMPREF0424_0896.
